The Consensus Genome-Scale Metabolic Model of Yeast (hongzhonglu/digital_cell_course): Glycerolipid metabolism (part 1 of 2)
Organism: Saccharomyces cerevisiae S288C
168 reactions and 23 genes.

1. alcohol dehydrogenase (glycerol, NADP), EC 1.1.1.-, 1.1.1.21
   D-glyceraldehyde + H+ + NADPH => glycerol + NADP(+)  (cytoplasm)
   Genes: YPR1 [YDR368W] or GRE3 [YHR104W]
   Evidence: PMID 12210903
   KEGG R01041; MetaNetX MNXR95711

2. glycerol kinase, EC 2.7.1.30
   ATP + glycerol => ADP + glycerol 3-phosphate + H+  (cytoplasm)
   Genes: GUT1 [YHL032C]
   KEGG R00847; MetaNetX MNXR100348

3. glycerol-3-phosphatase, EC 3.1.3.21
   glycerol 3-phosphate + H2O => glycerol + phosphate  (cytoplasm)
   Genes: GPP2 [YER062C] or GPP1 [YIL053W]
   KEGG R00841; MetaNetX MNXR99894

4. dihydroxyacetone kinase, EC 2.7.1.28, 2.7.1.29
   ATP + glycerone => ADP + dihydroxyacetone phosphate + H+  (cytoplasm)
   Genes: DAK2 [YFL053W] or DAK1 [YML070W]
   KEGG R01011; MetaNetX MNXR97361

5. glycerol-3-phosphate acyltransferase (16:0), ER membrane, EC 2.3.1.15, 2.3.1.42
   2 H+ + palmitoyl-CoA + glycerol 3-phosphate => CoA + 1-acyl-sn-glycerol 3-phosphate (16:0)  (endoplasmic reticulum membrane)
   Genes: SCT1 [YBL011W] or GPT2 [YKR067W]
   Evidence: PMID 22345606
   Note: model.S(1281,1000) curated (PR #222)

6. 1-acyl-sn-glycerol-3-phosphate acyltransferase (1-16:0, 2-16:1), ER membrane, EC 2.3.1.23, 2.3.1.51
   palmitoleoyl-CoA(4-) + 1-acyl-sn-glycerol 3-phosphate (16:0) => CoA + phosphatidate (1-16:0, 2-16:1)  (endoplasmic reticulum membrane)
   Genes: ALE1 [YOR175C]
   Evidence: PMID 22345606

7. 1-acyl-sn-glycerol-3-phosphate acyltransferase (1-16:0, 2-18:1), ER membrane, EC 2.3.1.23, 2.3.1.51
   oleoyl-CoA + 1-acyl-sn-glycerol 3-phosphate (16:0) => CoA + phosphatidate (1-16:0, 2-18:1)  (endoplasmic reticulum membrane)
   Genes: SLC1 [YDL052C] or ALE1 [YOR175C]
   Evidence: PMID 22345606

8. glycerol-3-phosphate acyltransferase (16:1), ER membrane, EC 2.3.1.15, 2.3.1.42
   2 H+ + palmitoleoyl-CoA(4-) + glycerol 3-phosphate => CoA + 1-acyl-sn-glycerol 3-phosphate (16:1)  (endoplasmic reticulum membrane)
   Genes: SCT1 [YBL011W] or GPT2 [YKR067W]
   Evidence: PMID 22345606
   Note: model.S(1281,1001) curated (PR #222)

9. 1-acyl-sn-glycerol-3-phosphate acyltransferase (1-16:1, 2-16:1), ER membrane, EC 2.3.1.23, 2.3.1.51
   palmitoleoyl-CoA(4-) + 1-acyl-sn-glycerol 3-phosphate (16:1) => CoA + phosphatidate (1-16:1, 2-16:1)  (endoplasmic reticulum membrane)
   Genes: ALE1 [YOR175C]
   Evidence: PMID 22345606

10. PA phosphatase (1-16:1, 2-16:1), ER membrane, EC 3.1.3.4
   H2O + phosphatidate (1-16:1, 2-16:1) => 2 H+ + phosphate + diglyceride (1-16:1, 2-16:1)  (endoplasmic reticulum membrane)
   Genes: PAH1 [YMR165C]
   Evidence: PMID 22345606
   Note: model.S(1281,1038) curated (PR #222)

11. diacylglycerol acyltransferase (1-16:1, 2-16:1, 3-16:0), ER membrane, EC 2.3.1.20, 2.3.1.22, 2.3.1.26
   palmitoyl-CoA + diglyceride (1-16:1, 2-16:1) => CoA + triglyceride (1-16:1, 2-16:1, 3-16:0)  (endoplasmic reticulum membrane)
   Genes: ARE1 [YCR048W] or ARE2 [YNR019W] or DGA1 [YOR245C]
   Evidence: PMID 22345606

12. diacylglycerol acyltransferase (1-16:1, 2-16:1, 3-16:1), ER membrane, EC 2.3.1.20, 2.3.1.22, 2.3.1.26
   palmitoleoyl-CoA(4-) + diglyceride (1-16:1, 2-16:1) => CoA + triglyceride (1-16:1, 2-16:1, 3-16:1)  (endoplasmic reticulum membrane)
   Genes: ARE1 [YCR048W] or ARE2 [YNR019W] or DGA1 [YOR245C]
   Evidence: PMID 22345606

13. diacylglycerol acyltransferase (1-16:1, 2-16:1, 3-18:0), ER membrane, EC 2.3.1.20, 2.3.1.22, 2.3.1.26
   stearoyl-CoA + diglyceride (1-16:1, 2-16:1) => CoA + triglyceride (1-16:1, 2-16:1, 3-18:0)  (endoplasmic reticulum membrane)
   Genes: ARE1 [YCR048W] or ARE2 [YNR019W] or DGA1 [YOR245C]
   Evidence: PMID 22345606

14. diacylglycerol acyltransferase (1-16:1, 2-16:1, 3-18:1), ER membrane, EC 2.3.1.20, 2.3.1.22, 2.3.1.26
   oleoyl-CoA + diglyceride (1-16:1, 2-16:1) => CoA + triglyceride (1-16:1, 2-16:1, 3-18:1)  (endoplasmic reticulum membrane)
   Genes: ARE1 [YCR048W] or ARE2 [YNR019W] or DGA1 [YOR245C]
   Evidence: PMID 22345606

15. 1-acyl-sn-glycerol-3-phosphate acyltransferase (1-16:1, 2-18:1), ER membrane, EC 2.3.1.23, 2.3.1.51
   oleoyl-CoA + 1-acyl-sn-glycerol 3-phosphate (16:1) => CoA + phosphatidate (1-16:1, 2-18:1)  (endoplasmic reticulum membrane)
   Genes: SLC1 [YDL052C] or ALE1 [YOR175C]
   Evidence: PMID 22345606

16. glycerol-3-phosphate acyltransferase (16:1), lipid particle, EC 2.3.1.15, 2.3.1.42
   glycerol 3-phosphate [lipid particle] + 2 H+ [endoplasmic reticulum membrane] + palmitoleoyl-CoA(4-) [lipid particle] => CoA [lipid particle] + 1-acyl-sn-glycerol 3-phosphate (16:1) [lipid particle]
   Genes: GPT2 [YKR067W]
   Evidence: PMID 22345606
   Note: model.S(1281,1009) curated (PR #222)

17. 1-acyl-sn-glycerol-3-phosphate acyltransferase (1-16:1, 2-18:1), lipid particle, EC 2.3.1.51, 3.1.1.3
   oleoyl-CoA + 1-acyl-sn-glycerol 3-phosphate (16:1) => CoA + phosphatidate (1-16:1, 2-18:1)  (lipid particle)
   Genes: SLC1 [YDL052C] or TGL4 [YKR089C] or TGL5 [YOR081C]
   Evidence: PMID 22345606

18. glycerol-3-phosphate acyltransferase (18:0), lipid particle, EC 2.3.1.15, 2.3.1.42
   glycerol 3-phosphate [lipid particle] + 2 H+ [endoplasmic reticulum membrane] + stearoyl-CoA [lipid particle] => CoA [lipid particle] + 1-acyl-sn-glycerol 3-phosphate (18:0) [lipid particle]
   Genes: GPT2 [YKR067W]
   Evidence: PMID 22345606
   Note: model.S(1281,1010) curated (PR #222)

19. 1-acyl-sn-glycerol-3-phosphate acyltransferase (1-18:0, 2-18:1), lipid particle, EC 2.3.1.51, 3.1.1.3
   oleoyl-CoA + 1-acyl-sn-glycerol 3-phosphate (18:0) => CoA + phosphatidate (1-18:0, 2-18:1)  (lipid particle)
   Genes: SLC1 [YDL052C] or TGL4 [YKR089C] or TGL5 [YOR081C]
   Evidence: PMID 22345606

20. 1-acyl-sn-glycerol-3-phosphate acyltransferase (1-18:0, 2-16:1), ER membrane, EC 2.3.1.23, 2.3.1.51
   palmitoleoyl-CoA(4-) + 1-acyl-sn-glycerol 3-phosphate (18:0) => CoA + phosphatidate (1-18:0, 2-16:1)  (endoplasmic reticulum membrane)
   Genes: ALE1 [YOR175C]
   Evidence: PMID 22345606

21. 1-acyl-sn-glycerol-3-phosphate acyltransferase (1-18:0, 2-18:1), ER membrane, EC 2.3.1.23, 2.3.1.51
   oleoyl-CoA + 1-acyl-sn-glycerol 3-phosphate (18:0) => CoA + phosphatidate (1-18:0, 2-18:1)  (endoplasmic reticulum membrane)
   Genes: SLC1 [YDL052C] or ALE1 [YOR175C]
   Evidence: PMID 22345606

22. 1-acyl-sn-glycerol-3-phosphate acyltransferase (1-18:1, 2-16:1), ER membrane, EC 2.3.1.23, 2.3.1.51
   palmitoleoyl-CoA(4-) + 1-acyl-sn-glycerol 3-phosphate (18:1) => CoA + phosphatidate (1-18:1, 2-16:1)  (endoplasmic reticulum membrane)
   Genes: ALE1 [YOR175C]
   Evidence: PMID 22345606

23. 1-acyl-sn-glycerol-3-phosphate acyltransferase (1-18:1, 2-18:1), ER membrane, EC 2.3.1.23, 2.3.1.51
   oleoyl-CoA + 1-acyl-sn-glycerol 3-phosphate (18:1) => CoA + phosphatidate (1-18:1, 2-18:1)  (endoplasmic reticulum membrane)
   Genes: SLC1 [YDL052C] or ALE1 [YOR175C]
   Evidence: PMID 22345606

24. 1-acyl-sn-glycerol-3-phosphate acyltransferase (1-16:0, 2-18:1), lipid particle, EC 2.3.1.51, 3.1.1.3
   oleoyl-CoA + 1-acyl-sn-glycerol 3-phosphate (16:0) => CoA + phosphatidate (1-16:0, 2-18:1)  (lipid particle)
   Genes: SLC1 [YDL052C] or TGL4 [YKR089C] or TGL5 [YOR081C]
   Evidence: PMID 22345606

25. 1-acyl-sn-glycerol-3-phosphate acyltransferase (1-18:1, 2-18:1), lipid particle, EC 2.3.1.51, 3.1.1.3
   oleoyl-CoA + 1-acyl-sn-glycerol 3-phosphate (18:1) => CoA + phosphatidate (1-18:1, 2-18:1)  (lipid particle)
   Genes: SLC1 [YDL052C] or TGL4 [YKR089C] or TGL5 [YOR081C]
   Evidence: PMID 22345606

26. diacylglycerol acyltransferase (1-16:0, 2-16:1, 3-16:0), ER membrane, EC 2.3.1.20, 2.3.1.22, 2.3.1.26
   palmitoyl-CoA + diglyceride (1-16:0, 2-16:1) => CoA + triglyceride (1-16:0, 2-16:1, 3-16:0)  (endoplasmic reticulum membrane)
   Genes: ARE1 [YCR048W] or ARE2 [YNR019W] or DGA1 [YOR245C]
   Evidence: PMID 22345606

27. diacylglycerol acyltransferase (1-16:0, 2-18:1, 3-16:0), ER membrane, EC 2.3.1.20, 2.3.1.22, 2.3.1.26
   palmitoyl-CoA + diglyceride (1-16:0, 2-18:1) => CoA + triglyceride (1-16:0, 2-18:1, 3-16:0)  (endoplasmic reticulum membrane)
   Genes: ARE1 [YCR048W] or ARE2 [YNR019W] or DGA1 [YOR245C]
   Evidence: PMID 22345606

28. diacylglycerol acyltransferase (1-16:1, 2-18:1, 3-16:0), ER membrane, EC 2.3.1.20, 2.3.1.22, 2.3.1.26
   palmitoyl-CoA + diglyceride (1-16:1, 2-18:1) => CoA + triglyceride (1-16:1, 2-18:1, 3-16:0)  (endoplasmic reticulum membrane)
   Genes: ARE1 [YCR048W] or ARE2 [YNR019W] or DGA1 [YOR245C]
   Evidence: PMID 22345606

29. diacylglycerol acyltransferase (1-18:0, 2-16:1, 3-16:0), ER membrane, EC 2.3.1.20, 2.3.1.22, 2.3.1.26
   palmitoyl-CoA + diglyceride (1-18:0, 2-16:1) => CoA + triglyceride (1-18:0, 2-16:1, 3-16:0)  (endoplasmic reticulum membrane)
   Genes: ARE1 [YCR048W] or ARE2 [YNR019W] or DGA1 [YOR245C]
   Evidence: PMID 22345606

30. diacylglycerol acyltransferase (1-18:0, 2-18:1, 3-16:0), ER membrane, EC 2.3.1.20, 2.3.1.22, 2.3.1.26
   palmitoyl-CoA + diglyceride (1-18:0, 2-18:1) => CoA + triglyceride (1-18:0, 2-18:1, 3-16:0)  (endoplasmic reticulum membrane)
   Genes: ARE1 [YCR048W] or ARE2 [YNR019W] or DGA1 [YOR245C]
   Evidence: PMID 22345606

31. diacylglycerol acyltransferase (1-18:1, 2-16:1, 3-16:0), ER membrane, EC 2.3.1.20, 2.3.1.22, 2.3.1.26
   palmitoyl-CoA + diglyceride (1-18:1, 2-16:1) => CoA + triglyceride (1-18:1, 2-16:1, 3-16:0)  (endoplasmic reticulum membrane)
   Genes: ARE1 [YCR048W] or ARE2 [YNR019W] or DGA1 [YOR245C]
   Evidence: PMID 22345606

32. diacylglycerol acyltransferase (1-18:1, 2-18:1, 3-16:0), ER membrane, EC 2.3.1.20, 2.3.1.22, 2.3.1.26
   palmitoyl-CoA + diglyceride (1-18:1, 2-18:1) => CoA + triglyceride (1-18:1, 2-18:1, 3-16:0)  (endoplasmic reticulum membrane)
   Genes: ARE1 [YCR048W] or ARE2 [YNR019W] or DGA1 [YOR245C]
   Evidence: PMID 22345606

33. diacylglycerol acyltransferase (1-16:0, 2-16:1, 3-16:1), ER membrane, EC 2.3.1.20, 2.3.1.22, 2.3.1.26
   palmitoleoyl-CoA(4-) + diglyceride (1-16:0, 2-16:1) => CoA + triglyceride (1-16:0, 2-16:1, 3-16:1)  (endoplasmic reticulum membrane)
   Genes: ARE1 [YCR048W] or ARE2 [YNR019W] or DGA1 [YOR245C]
   Evidence: PMID 22345606

34. diacylglycerol acyltransferase (1-16:0, 2-18:1, 3-16:1), ER membrane, EC 2.3.1.20, 2.3.1.22, 2.3.1.26
   palmitoleoyl-CoA(4-) + diglyceride (1-16:0, 2-18:1) => CoA + triglyceride (1-16:0, 2-18:1, 3-16:1)  (endoplasmic reticulum membrane)
   Genes: ARE1 [YCR048W] or ARE2 [YNR019W] or DGA1 [YOR245C]
   Evidence: PMID 22345606

35. diacylglycerol acyltransferase (1-16:1, 2-18:1, 3-16:1), ER membrane, EC 2.3.1.20, 2.3.1.22, 2.3.1.26
   palmitoleoyl-CoA(4-) + diglyceride (1-16:1, 2-18:1) => CoA + triglyceride (1-16:1, 2-18:1, 3-16:1)  (endoplasmic reticulum membrane)
   Genes: ARE1 [YCR048W] or ARE2 [YNR019W] or DGA1 [YOR245C]
   Evidence: PMID 22345606

36. diacylglycerol acyltransferase (1-18:0, 2-16:1, 3-16:1), ER membrane, EC 2.3.1.20, 2.3.1.22, 2.3.1.26
   palmitoleoyl-CoA(4-) + diglyceride (1-18:0, 2-16:1) => CoA + triglyceride (1-18:0, 2-16:1, 3-16:1)  (endoplasmic reticulum membrane)
   Genes: ARE1 [YCR048W] or ARE2 [YNR019W] or DGA1 [YOR245C]
   Evidence: PMID 22345606

37. diacylglycerol acyltransferase (1-18:0, 2-18:1, 3-16:1), ER membrane, EC 2.3.1.20, 2.3.1.22, 2.3.1.26
   palmitoleoyl-CoA(4-) + diglyceride (1-18:0, 2-18:1) => CoA + triglyceride (1-18:0, 2-18:1, 3-16:1)  (endoplasmic reticulum membrane)
   Genes: ARE1 [YCR048W] or ARE2 [YNR019W] or DGA1 [YOR245C]
   Evidence: PMID 22345606

38. diacylglycerol acyltransferase (1-18:1, 2-16:1, 3-16:1), ER membrane, EC 2.3.1.20, 2.3.1.22, 2.3.1.26
   palmitoleoyl-CoA(4-) + diglyceride (1-18:1, 2-16:1) => CoA + triglyceride (1-18:1, 2-16:1, 3-16:1)  (endoplasmic reticulum membrane)
   Genes: ARE1 [YCR048W] or ARE2 [YNR019W] or DGA1 [YOR245C]
   Evidence: PMID 22345606

39. diacylglycerol acyltransferase (1-18:1, 2-18:1, 3-16:1), ER membrane, EC 2.3.1.20, 2.3.1.22, 2.3.1.26
   palmitoleoyl-CoA(4-) + diglyceride (1-18:1, 2-18:1) => CoA + triglyceride (1-18:1, 2-18:1, 3-16:1)  (endoplasmic reticulum membrane)
   Genes: ARE1 [YCR048W] or ARE2 [YNR019W] or DGA1 [YOR245C]
   Evidence: PMID 22345606

40. diacylglycerol acyltransferase (1-16:0, 2-16:1, 3-18:0), ER membrane, EC 2.3.1.20, 2.3.1.22, 2.3.1.26
   stearoyl-CoA + diglyceride (1-16:0, 2-16:1) => CoA + triglyceride (1-16:0, 2-16:1, 3-18:0)  (endoplasmic reticulum membrane)
   Genes: ARE1 [YCR048W] or ARE2 [YNR019W] or DGA1 [YOR245C]
   Evidence: PMID 22345606

41. diacylglycerol acyltransferase (1-16:0, 2-18:1, 3-18:0), ER membrane, EC 2.3.1.20, 2.3.1.22, 2.3.1.26
   stearoyl-CoA + diglyceride (1-16:0, 2-18:1) => CoA + triglyceride (1-16:0, 2-18:1, 3-18:0)  (endoplasmic reticulum membrane)
   Genes: ARE1 [YCR048W] or ARE2 [YNR019W] or DGA1 [YOR245C]
   Evidence: PMID 22345606

42. diacylglycerol acyltransferase (1-16:1, 2-18:1, 3-18:0), ER membrane, EC 2.3.1.20, 2.3.1.22, 2.3.1.26
   stearoyl-CoA + diglyceride (1-16:1, 2-18:1) => CoA + triglyceride (1-16:1, 2-18:1, 3-18:0)  (endoplasmic reticulum membrane)
   Genes: ARE1 [YCR048W] or ARE2 [YNR019W] or DGA1 [YOR245C]
   Evidence: PMID 22345606

43. diacylglycerol acyltransferase (1-18:0, 2-16:1, 3-18:0), ER membrane, EC 2.3.1.20, 2.3.1.22, 2.3.1.26
   stearoyl-CoA + diglyceride (1-18:0, 2-16:1) => CoA + triglyceride (1-18:0, 2-16:1, 3-18:0)  (endoplasmic reticulum membrane)
   Genes: ARE1 [YCR048W] or ARE2 [YNR019W] or DGA1 [YOR245C]
   Evidence: PMID 22345606

44. diacylglycerol acyltransferase (1-18:0, 2-18:1, 3-18:0), ER membrane, EC 2.3.1.20, 2.3.1.22, 2.3.1.26
   stearoyl-CoA + diglyceride (1-18:0, 2-18:1) => CoA + triglyceride (1-18:0, 2-18:1, 3-18:0)  (endoplasmic reticulum membrane)
   Genes: ARE1 [YCR048W] or ARE2 [YNR019W] or DGA1 [YOR245C]
   Evidence: PMID 22345606

45. diacylglycerol acyltransferase (1-18:1, 2-16:1, 3-18:0), ER membrane, EC 2.3.1.20, 2.3.1.22, 2.3.1.26
   stearoyl-CoA + diglyceride (1-18:1, 2-16:1) => CoA + triglyceride (1-18:1, 2-16:1, 3-18:0)  (endoplasmic reticulum membrane)
   Genes: ARE1 [YCR048W] or ARE2 [YNR019W] or DGA1 [YOR245C]
   Evidence: PMID 22345606

46. diacylglycerol acyltransferase (1-18:1, 2-18:1, 3-18:0), ER membrane, EC 2.3.1.20, 2.3.1.22, 2.3.1.26
   stearoyl-CoA + diglyceride (1-18:1, 2-18:1) => CoA + triglyceride (1-18:1, 2-18:1, 3-18:0)  (endoplasmic reticulum membrane)
   Genes: ARE1 [YCR048W] or ARE2 [YNR019W] or DGA1 [YOR245C]
   Evidence: PMID 22345606

47. diacylglycerol acyltransferase (1-16:0, 2-16:1, 3-18:1), ER membrane, EC 2.3.1.20, 2.3.1.22, 2.3.1.26
   oleoyl-CoA + diglyceride (1-16:0, 2-16:1) => CoA + triglyceride (1-16:0, 2-16:1, 3-18:1)  (endoplasmic reticulum membrane)
   Genes: ARE1 [YCR048W] or ARE2 [YNR019W] or DGA1 [YOR245C]
   Evidence: PMID 22345606

48. diacylglycerol acyltransferase (1-16:0, 2-18:1, 3-18:1), ER membrane, EC 2.3.1.20, 2.3.1.22, 2.3.1.26
   oleoyl-CoA + diglyceride (1-16:0, 2-18:1) => CoA + triglyceride (1-16:0, 2-18:1, 3-18:1)  (endoplasmic reticulum membrane)
   Genes: ARE1 [YCR048W] or ARE2 [YNR019W] or DGA1 [YOR245C]
   Evidence: PMID 22345606

49. diacylglycerol acyltransferase (1-16:1, 2-18:1, 3-18:1), ER membrane, EC 2.3.1.20, 2.3.1.22, 2.3.1.26
   oleoyl-CoA + diglyceride (1-16:1, 2-18:1) => CoA + triglyceride (1-16:1, 2-18:1, 3-18:1)  (endoplasmic reticulum membrane)
   Genes: ARE1 [YCR048W] or ARE2 [YNR019W] or DGA1 [YOR245C]
   Evidence: PMID 22345606

50. diacylglycerol acyltransferase (1-18:0, 2-16:1, 3-18:1), ER membrane, EC 2.3.1.20, 2.3.1.22, 2.3.1.26
   oleoyl-CoA + diglyceride (1-18:0, 2-16:1) => CoA + triglyceride (1-18:0, 2-16:1, 3-18:1)  (endoplasmic reticulum membrane)
   Genes: ARE1 [YCR048W] or ARE2 [YNR019W] or DGA1 [YOR245C]
   Evidence: PMID 22345606

51. diacylglycerol acyltransferase (1-18:0, 2-18:1, 3-18:1), ER membrane, EC 2.3.1.20, 2.3.1.22, 2.3.1.26
   oleoyl-CoA + diglyceride (1-18:0, 2-18:1) => CoA + triglyceride (1-18:0, 2-18:1, 3-18:1)  (endoplasmic reticulum membrane)
   Genes: ARE1 [YCR048W] or ARE2 [YNR019W] or DGA1 [YOR245C]
   Evidence: PMID 22345606

52. diacylglycerol acyltransferase (1-18:1, 2-16:1, 3-18:1), ER membrane, EC 2.3.1.20, 2.3.1.22, 2.3.1.26
   oleoyl-CoA + diglyceride (1-18:1, 2-16:1) => CoA + triglyceride (1-18:1, 2-16:1, 3-18:1)  (endoplasmic reticulum membrane)
   Genes: ARE1 [YCR048W] or ARE2 [YNR019W] or DGA1 [YOR245C]
   Evidence: PMID 22345606

53. diacylglycerol acyltransferase (1-18:1, 2-18:1, 3-18:1), ER membrane, EC 2.3.1.20, 2.3.1.22, 2.3.1.26
   oleoyl-CoA + diglyceride (1-18:1, 2-18:1) => CoA + triglyceride (1-18:1, 2-18:1, 3-18:1)  (endoplasmic reticulum membrane)
   Genes: ARE1 [YCR048W] or ARE2 [YNR019W] or DGA1 [YOR245C]
   Evidence: PMID 22345606

54. lysoPA phosphatase (16:0), cytoplasm
   H2O + 1-acyl-sn-glycerol 3-phosphate (16:0) => 2 H+ + phosphate + 1-monoglyceride (16:0)  (cytoplasm)
   Genes: PHM8 [YER037W]
   Evidence: PMID 22345606
   Note: model.S(601,1914) curated (PR #222)

55. lysoPA phosphatase (16:1), cytoplasm
   H2O + 1-acyl-sn-glycerol 3-phosphate (16:1) => 2 H+ + phosphate + 1-monoglyceride (16:1)  (cytoplasm)
   Genes: PHM8 [YER037W]
   Evidence: PMID 22345606
   Note: model.S(601,1915) curated (PR #222)

56. lysoPA phosphatase (18:0), cytoplasm
   H2O + 1-acyl-sn-glycerol 3-phosphate (18:0) => 2 H+ + phosphate + 1-monoglyceride (18:0)  (cytoplasm)
   Genes: PHM8 [YER037W]
   Evidence: PMID 22345606
   Note: model.S(601,1916) curated (PR #222)

57. lysoPA phosphatase (18:1), cytoplasm
   H2O + 1-acyl-sn-glycerol 3-phosphate (18:1) => 2 H+ + phosphate + 1-monoglyceride (18:1)  (cytoplasm)
   Genes: PHM8 [YER037W]
   Evidence: PMID 22345606
   Note: model.S(601,1917) curated (PR #222)

58. PC phospholipase A2 (1-16:0, 2-16:1), lipid particle, EC 3.1.1.3
   H2O + phosphatidylcholine (1-16:0, 2-16:1) => H+ + palmitoleate + 1-acylglycerophosphocholine (16:0)  (lipid particle)
   Genes: TGL4 [YKR089C]
   Evidence: PMID 22345606

59. PC phospholipase A2 (1-16:1, 2-16:1), lipid particle, EC 3.1.1.3
   H2O + phosphatidylcholine (1-16:1, 2-16:1) => H+ + palmitoleate + 1-acylglycerophosphocholine (16:1)  (lipid particle)
   Genes: TGL4 [YKR089C]
   Evidence: PMID 22345606

60. PC phospholipase A2 (1-18:0, 2-16:1), lipid particle, EC 3.1.1.3
   H2O + phosphatidylcholine (1-18:0, 2-16:1) => H+ + palmitoleate + 1-acylglycerophosphocholine (18:0)  (lipid particle)
   Genes: TGL4 [YKR089C]
   Evidence: PMID 22345606

61. PC phospholipase A2 (1-18:1, 2-16:1), lipid particle, EC 3.1.1.3
   H2O + phosphatidylcholine (1-18:1, 2-16:1) => H+ + palmitoleate + 1-acylglycerophosphocholine (18:1)  (lipid particle)
   Genes: TGL4 [YKR089C]
   Evidence: PMID 22345606

62. PC phospholipase A2 (1-16:0, 2-18:1), lipid particle, EC 3.1.1.3
   H2O + phosphatidylcholine (1-16:0, 2-18:1) => H+ + oleate + 1-acylglycerophosphocholine (16:0)  (lipid particle)
   Genes: TGL4 [YKR089C]
   Evidence: PMID 22345606

63. PC phospholipase A2 (1-16:1, 2-18:1), lipid particle, EC 3.1.1.3
   H2O + phosphatidylcholine (1-16:1, 2-18:1) => H+ + oleate + 1-acylglycerophosphocholine (16:1)  (lipid particle)
   Genes: TGL4 [YKR089C]
   Evidence: PMID 22345606

64. PC phospholipase A2 (1-18:0, 2-18:1), lipid particle, EC 3.1.1.3
   H2O + phosphatidylcholine (1-18:0, 2-18:1) => H+ + oleate + 1-acylglycerophosphocholine (18:0)  (lipid particle)
   Genes: TGL4 [YKR089C]
   Evidence: PMID 22345606

65. PC phospholipase A2 (1-18:1, 2-18:1), lipid particle, EC 3.1.1.3
   H2O + phosphatidylcholine (1-18:1, 2-18:1) => H+ + oleate + 1-acylglycerophosphocholine (18:1)  (lipid particle)
   Genes: TGL4 [YKR089C]
   Evidence: PMID 22345606

66. PE phospholipase A2 (1-16:0, 2-16:1), lipid particle, EC 3.1.1.3
   H2O + phosphatidylethanolamine (1-16:0, 2-16:1) => H+ + palmitoleate + 1-acylglycerophosphoethanolamine (16:0)  (lipid particle)
   Genes: TGL4 [YKR089C]
   Evidence: PMID 22345606

67. lysoPE (1-16:0) oleoyl-CoA acyltransferase, lipid particle, EC 3.1.1.3
   oleoyl-CoA + 1-acylglycerophosphoethanolamine (16:0) => CoA + phosphatidylethanolamine (1-16:0, 2-18:1)  (lipid particle)
   Genes: TGL3 [YMR313C]
   Evidence: PMID 20016004

68. PE phospholipase A2 (1-16:0, 2-18:1), lipid particle, EC 3.1.1.3
   H2O + phosphatidylethanolamine (1-16:0, 2-18:1) => H+ + oleate + 1-acylglycerophosphoethanolamine (16:0)  (lipid particle)
   Genes: TGL4 [YKR089C]
   Evidence: PMID 22345606

69. PE phospholipase A2 (1-16:1, 2-16:1), lipid particle, EC 3.1.1.3
   H2O + phosphatidylethanolamine (1-16:1, 2-16:1) => H+ + palmitoleate + 1-acylglycerophosphoethanolamine (16:1)  (lipid particle)
   Genes: TGL4 [YKR089C]
   Evidence: PMID 22345606

70. lysoPE (1-16:1) oleoyl-CoA acyltransferase, lipid particle, EC 3.1.1.3
   oleoyl-CoA + 1-acylglycerophosphoethanolamine (16:1) => CoA + phosphatidylethanolamine (1-16:1, 2-18:1)  (lipid particle)
   Genes: TGL3 [YMR313C]
   Evidence: PMID 20016004

71. PE phospholipase A2 (1-16:1, 2-18:1), lipid particle, EC 3.1.1.3
   H2O + phosphatidylethanolamine (1-16:1, 2-18:1) => H+ + oleate + 1-acylglycerophosphoethanolamine (16:1)  (lipid particle)
   Genes: TGL4 [YKR089C]
   Evidence: PMID 22345606

72. PE phospholipase A2 (1-18:0, 2-16:1), lipid particle, EC 3.1.1.3
   H2O + phosphatidylethanolamine (1-18:0, 2-16:1) => H+ + palmitoleate + 1-acylglycerophosphoethanolamine (18:0)  (lipid particle)
   Genes: TGL4 [YKR089C]
   Evidence: PMID 22345606

73. lysoPE (1-18:0) oleoyl-CoA acyltransferase, lipid particle, EC 3.1.1.3
   oleoyl-CoA + 1-acylglycerophosphoethanolamine (18:0) => CoA + phosphatidylethanolamine (1-18:0, 2-18:1)  (lipid particle)
   Genes: TGL3 [YMR313C]
   Evidence: PMID 20016004

74. PE phospholipase A2 (1-18:0, 2-18:1), lipid particle, EC 3.1.1.3
   H2O + phosphatidylethanolamine (1-18:0, 2-18:1) => H+ + oleate + 1-acylglycerophosphoethanolamine (18:0)  (lipid particle)
   Genes: TGL4 [YKR089C]
   Evidence: PMID 22345606

75. PE phospholipase A2 (1-18:1, 2-16:1), lipid particle, EC 3.1.1.3
   H2O + phosphatidylethanolamine (1-18:1, 2-16:1) => H+ + palmitoleate + 1-acylglycerophosphoethanolamine (18:1)  (lipid particle)
   Genes: TGL4 [YKR089C]
   Evidence: PMID 22345606

76. lysoPE (1-18:1) oleoyl-CoA acyltransferase, lipid particle, EC 3.1.1.3
   oleoyl-CoA + 1-acylglycerophosphoethanolamine (18:1) => CoA + phosphatidylethanolamine (1-18:1, 2-18:1)  (lipid particle)
   Genes: TGL3 [YMR313C]
   Evidence: PMID 20016004

77. PE phospholipase A2 (1-18:1, 2-18:1), lipid particle, EC 3.1.1.3
   H2O + phosphatidylethanolamine (1-18:1, 2-18:1) => H+ + oleate + 1-acylglycerophosphoethanolamine (18:1)  (lipid particle)
   Genes: TGL4 [YKR089C]
   Evidence: PMID 22345606

78. PA kinase (1-16:0, 2-16:1), Golgi membrane
   phosphatidate (1-16:0, 2-16:1) + H+ + ATP <=> ADP + 1,2-diacylglycerol 3-diphosphate (1-16:0, 2-16:1)  (Golgi membrane)
   Note: model.S(1640,2934) curated (PR #222)

79. PA kinase (1-16:1, 2-16:1), Golgi membrane
   phosphatidate (1-16:1, 2-16:1) + H+ + ATP <=> ADP + 1,2-diacylglycerol 3-diphosphate (1-16:1, 2-16:1)  (Golgi membrane)
   Note: model.S(1640,2935) curated (PR #222)

80. PA kinase (1-18:0, 2-16:1), Golgi membrane
   phosphatidate (1-18:0, 2-16:1) + H+ + ATP <=> ADP + 1,2-diacylglycerol 3-diphosphate (1-18:0, 2-16:1)  (Golgi membrane)
   Note: model.S(1640,2936) curated (PR #222)

81. PA kinase (1-18:1, 2-16:1), Golgi membrane
   phosphatidate (1-18:1, 2-16:1) + H+ + ATP <=> ADP + 1,2-diacylglycerol 3-diphosphate (1-18:1, 2-16:1)  (Golgi membrane)
   Note: model.S(1640,2937) curated (PR #222)

82. PA kinase (1-16:0, 2-18:1), Golgi membrane
   phosphatidate (1-16:0, 2-18:1) + H+ + ATP <=> ADP + 1,2-diacylglycerol 3-diphosphate (1-16:0, 2-18:1)  (Golgi membrane)
   Note: model.S(1640,2938) curated (PR #222)